Pathway: D-Amino acid metabolism - Chlamydia psittaci 08DC60
KEGG pathway cht00470
Organism: Chlamydia psittaci 08DC60 (Prokaryotes > Bacteria > Chlamydiota > Chlamydia)
Projected from a reference pathway through KEGG orthologs, so not all of it need apply to this organism.
Class: Metabolism > Metabolism of other amino acids

Reactions
D-Alanine => D-Alanyl-D-alanine. ATP + 2 D-Alanine <=> ADP + Orthophosphate + D-Alanyl-D-alanine (R01150, EC 6.3.2.4). Catalysed by D-alanine-D-alanine ligase: murC (CPS0D_0926).
D-Glutamate => UDP-N-acetylmuramoyl-L-alanyl-D-glutamate. ATP + UDP-N-acetylmuramoyl-L-alanine + D-Glutamate <=> ADP + Orthophosphate + UDP-N-acetylmuramoyl-L-alanyl-D-glutamate (R02783, EC 6.3.2.9). Catalysed by UDP-N-acetylmuramoylalanine--D-glutamate ligase: murD (CPS0D_0930).
LL-2,6-Diaminoheptanedioate <=> meso-2,6-Diaminoheptanedioate (R02735, EC 5.1.1.7). Catalysed by diaminopimelate epimerase: dapF (CPS0D_0255).
